Pathway: Tryptophan metabolism - Vibrio sp. dhg
KEGG pathway vid00380
Organism: Vibrio sp. dhg (Prokaryotes > Bacteria > other Gammaproteobacteria > Vibrio)
Derived from the reference map by orthology, which does not show that the pathway is active here.
Only part of this genome's gene assignments is listed here.
Class: Metabolism > Amino acid metabolism

## Reactions
* L-Tryptophan => Indole. L-Tryptophan + H2O <=> Indole + Pyruvate + Ammonia (R00673, EC 4.1.99.1). Catalysed by tryptophanase: tnaA (DBX26_21615).
* 3-Hydroxyanthranilate => Cinnavalininate. 2 3-Hydroxyanthranilate + 4 Oxygen <=> Cinnavalininate + 2 Superoxide + 2 Hydrogen peroxide + 2 H+ (R02670, EC 1.11.1.21). Catalysed by catalase-peroxidase: katG (DBX26_15925), katG (DBX26_17205), katG (DBX26_21465).
* Indole-3-acetaldehyde => Indole-3-acetate. Indole-3-acetaldehyde + NAD+ + H2O <=> Indole-3-acetate + NADH + H+ (R02678, EC 1.2.1.3). Catalysed by aldehyde dehydrogenase (NAD+): DBX26_22280.
* (Indol-3-yl)acetamide => Indole-3-acetate. (Indol-3-yl)acetamide + H2O <=> Indole-3-acetate + Ammonia (R03096, EC 3.5.1.4). Catalysed by amidase: DBX26_06905.
* 3-Indoleacetonitrile => Indole-3-acetate. 3-Indoleacetonitrile + 2 H2O <=> Indole-3-acetate + Ammonia (R03093, EC 3.5.5.1). Catalysed by nitrilase: DBX26_06685, DBX26_18205.
* 2-Oxoadipate => Glutaryl-CoA. 2-Oxoadipate + CoA + NAD+ <=> Glutaryl-CoA + CO2 + NADH + H+ (R01933, EC 1.2.1.-). Catalysed by dihydrolipoyl dehydrogenase: lpdA (DBX26_12275); 2-oxoglutarate dehydrogenase E2 component (dihydrolipoamide succinyltransferase): DBX26_04105.
* Crotonoyl-CoA => (S)-3-Hydroxybutanoyl-CoA. (S)-3-Hydroxybutanoyl-CoA <=> Crotonoyl-CoA + H2O (R03026, EC 4.2.1.17). Catalysed by 3-hydroxyacyl-CoA dehydrogenase / enoyl-CoA hydratase / 3-hydroxybutyryl-CoA epimerase: DBX26_10275; 3-hydroxyacyl-CoA dehydrogenase / enoyl-CoA hydratase / 3-hydroxybutyryl-CoA epimerase / enoyl-CoA isomerase: fadB (DBX26_15550).
* (S)-3-Hydroxybutanoyl-CoA => Acetoacetyl-CoA. (S)-3-Hydroxybutanoyl-CoA + NAD+ <=> Acetoacetyl-CoA + NADH + H+ (R01975, EC 1.1.1.35). Catalysed by 3-hydroxyacyl-CoA dehydrogenase / enoyl-CoA hydratase / 3-hydroxybutyryl-CoA epimerase: DBX26_10275; 3-hydroxyacyl-CoA dehydrogenase / enoyl-CoA hydratase / 3-hydroxybutyryl-CoA epimerase / enoyl-CoA isomerase: fadB.
* Acetoacetyl-CoA => Acetyl-CoA. 2 Acetyl-CoA <=> CoA + Acetoacetyl-CoA (R00238, EC 2.3.1.9). Catalysed by acetyl-CoA C-acetyltransferase: DBX26_15825, DBX26_17895, DBX26_19260.
* 5-Hydroxyindoleacetaldehyde => 5-Hydroxyindoleacetate. 5-Hydroxyindoleacetaldehyde + NAD+ + H2O <=> 5-Hydroxyindoleacetate + H+ + NADH (R04903, EC 1.2.1.3). Catalysed by aldehyde dehydrogenase (NAD+): DBX26_22280.
